One subsystem of Prevotella_pallens_ATCC_700821 (opencobra/cobratoolbox), a genome-scale metabolic model of Prevotella pallens ATCC 700821: 37 reactions and 16 genes.

reaction | equation | compartment | EC | gene rule | PMID
R07384 | 2 proton + CMP + Plasmenylethanolamine <=> CDP-ethanolamine(1-) + 1-Alkenyl-2-acylglycerol | cytosol | - | g.28900.CDS.854 | -
CDP-glycerol polyglycerophosphate glycerophosphotransferase | N-Acetyl-beta-D-mannosaminyl-1,4-N-acetyl-D- glucosaminyldiphosphoundecaprenol + 45 CDPglycerol <=> 45 proton + 45 CMP + Prenol-45n teichoic acid | cytosol | - | unknown gene and g.28900.CDS.634 | -
Ethanolamine ammonia-lyase | Ethanolamine => Ammonium + acetaldehyde | cytosol | 4.3.1.7 | g.28900.CDS.1198 | -
glucosamine-1-phosphate N-acetyltransferase | Acetyl-CoA + D-Glucosamine 1-phosphate => proton + Coenzyme A + N-Acetyl-D-glucosamine 1-phosphate | cytosol | 2.3.1.157, 2.3.1.4 | unknown gene | -
phosphoglucosamine mutase | D-Glucosamine 1-phosphate <=> D-Glucosamine 6-phosphate | cytosol | 5.4.2.10 | 997353.4.peg.2584 | -
myristoyl-lipoteichoic acid synthesis (n=24), linked, unsubstituted | 24 CDPglycerol + Diglucosyl-1,2 dimyristoylglycerol <=> 24 proton + 24 CMP + Myristoyllipoteichoic acid (n=24), linked, unsubstituted | cytosol | - | g.28900.CDS.634 | -
myristoyl-lipoteichoic acid synthesis (n=24), linked, N-acetylglucosamine substituted | 24 UDP-N-acetyl-alpha-D-glucosamine(2-) + Myristoyllipoteichoic acid (n=24), linked, unsubstituted <=> 24 proton + 24 UDP + Myristoyllipoteichoic acid (n=24), linked, N-acetyl-D-glucosamine | cytosol | - | g.28900.CDS.1777 | -
palmitoyl-lipoteichoic acid synthesis (n=24), linked, unsubstituted | 24 CDPglycerol + Diglucosyl-1,2 dipalmitoylglycerol <=> 24 proton + 24 CMP + Palmitoyllipoteichoic acid (n=24), linked, unsubstituted | cytosol | - | g.28900.CDS.634 | -
palmitoyl-lipoteichoic acid synthesis (n=24), linked, N-acetylglucosamine substituted | 24 UDP-N-acetyl-alpha-D-glucosamine(2-) + Palmitoyllipoteichoic acid (n=24), linked, unsubstituted <=> 24 proton + 24 UDP + Palmitoyllipoteichoic acid (n=24), linked, N-acetyl-D-glucosamine | cytosol | - | g.28900.CDS.1777 | -
stearoyl-lipoteichoic acid synthesis (n=24), linked, unsubstituted | 24 CDPglycerol + Diglucosyl-1,2 distearoylglycerol <=> 24 proton + 24 CMP + Stearoyllipoteichoic acid (n=24), linked, unsubstituted | cytosol | - | g.28900.CDS.634 | -
stearoyl-lipoteichoic acid synthesis (n=24), linked, N-acetylglucosamine substituted | 24 UDP-N-acetyl-alpha-D-glucosamine(2-) + Stearoyllipoteichoic acid (n=24), linked, unsubstituted <=> 24 proton + 24 UDP + Stearoyllipoteichoic acid (n=24), linked, N-acetyl-D-glucosamine | cytosol | - | g.28900.CDS.1777 | -
anteisopentadecanoyl-lipoteichoic acid synthesis (n=24), linked, unsubstituted | 24 CDPglycerol + Diglucosyl-1,2 dianteisopentadecanoylglycerol <=> 24 proton + 24 CMP + Anteisopentadecanoyllipoteichoic acid (n=24), linked, unsubstituted | cytosol | - | g.28900.CDS.634 | -
anteisopentadecanoyl-lipoteichoic acid synthesis (n=24), linked, N-acetylglucosamine substituted | 24 UDP-N-acetyl-alpha-D-glucosamine(2-) + Anteisopentadecanoyllipoteichoic acid (n=24), linked, unsubstituted <=> 24 proton + 24 UDP + Anteisopentadecanoyllipoteichoic acid (n=24), linked, N-acetyl-D-glucosamine | cytosol | - | g.28900.CDS.1777 | -
anteisoheptadecanoyl-lipoteichoic acid synthesis (n=24), linked, unsubstituted | 24 CDPglycerol + Diglucosyl-1,2 dianteisoheptadecanoylglycerol <=> 24 proton + 24 CMP + Anteisoheptadecanoyllipoteichoic acid (n=24), linked, unsubstituted | cytosol | - | g.28900.CDS.634 | -
anteisoheptadecanoyl-lipoteichoic acid synthesis (n=24), linked, N-acetylglucosamine substituted | 24 UDP-N-acetyl-alpha-D-glucosamine(2-) + Anteisoheptadecanoyllipoteichoic acid (n=24), linked, unsubstituted <=> 24 proton + 24 UDP + Anteisoheptadecanoyllipoteichoic acid (n=24), linked, N-acetyl-D-glucosamine | cytosol | - | g.28900.CDS.1777 | -
isotetradecanoyl-lipoteichoic acid synthesis (n=24), linked, unsubstituted | 24 CDPglycerol + Diglucosyl-1,2 diisotetradecanoylglycerol <=> 24 proton + 24 CMP + Isotetradecanoyllipoteichoic acid (n=24), linked, unsubstituted | cytosol | - | g.28900.CDS.634 | -
isotetradecanoyl-lipoteichoic acid synthesis (n=24), linked, N-acetylglucosamine substituted | 24 UDP-N-acetyl-alpha-D-glucosamine(2-) + Isotetradecanoyllipoteichoic acid (n=24), linked, unsubstituted <=> 24 proton + 24 UDP + Isotetradecanoyllipoteichoic acid (n=24), linked, N-acetyl-D-glucosamine | cytosol | - | g.28900.CDS.1777 | -
isopentadecanoyl-lipoteichoic acid synthesis (n=24), linked, unsubstituted | 24 CDPglycerol + Diglucosyl-1,2 diisopentadecanoylglycerol <=> 24 proton + 24 CMP + Isopentadecanoyllipoteichoic acid (n=24), linked, unsubstituted | cytosol | - | g.28900.CDS.634 | -
isopentadecanoyl-lipoteichoic acid synthesis (n=24), linked, N-acetylglucosamine substituted | 24 UDP-N-acetyl-alpha-D-glucosamine(2-) + Isopentadecanoyllipoteichoic acid (n=24), linked, unsubstituted <=> 24 proton + 24 UDP + Isopentadecanoyllipoteichoic acid (n=24), linked, N-acetyl-D-glucosamine | cytosol | - | g.28900.CDS.1777 | -
isohexadecanoyl-lipoteichoic acid synthesis (n=24), linked, unsubstituted | 24 CDPglycerol + Diglucosyl-1,2 diisohexadecanoylglycerol <=> 24 proton + 24 CMP + Isohexadecanoyllipoteichoic acid (n=24), linked, unsubstituted | cytosol | - | g.28900.CDS.634 | -
isohexadecanoyl-lipoteichoic acid synthesis (n=24), linked, N-acetylglucosamine substituted | 24 UDP-N-acetyl-alpha-D-glucosamine(2-) + Isohexadecanoyllipoteichoic acid (n=24), linked, unsubstituted <=> 24 proton + 24 UDP + Isohexadecanoyllipoteichoic acid (n=24), linked, N-acetyl-D-glucosamine | cytosol | - | g.28900.CDS.1777 | -
isoheptadecanoyl-lipoteichoic acid synthesis (n=24), linked, unsubstituted | 24 CDPglycerol + Diglucosyl-1,2 diisoheptadecanoylglycerol <=> 24 proton + 24 CMP + Isoheptadecanoyllipoteichoic acid (n=24), linked, unsubstituted | cytosol | - | g.28900.CDS.634 | -
isoheptadecanoyl-lipoteichoic acid synthesis (n=24), linked, N-acetylglucosamine substituted | 24 UDP-N-acetyl-alpha-D-glucosamine(2-) + Isoheptadecanoyllipoteichoic acid (n=24), linked, unsubstituted <=> 24 proton + 24 UDP + Isoheptadecanoyllipoteichoic acid (n=24), linked, N-acetyl-D-glucosamine | cytosol | - | g.28900.CDS.1777 | -
UDP-N-acetylenolpyruvoylglucosamine reductase | proton + Nicotinamide adenine dinucleotide phosphate - reduced + UDP-N-acetyl-3-O-(1-carboxyvinyl)-D-glucosamine => Nicotinamide adenine dinucleotide phosphate + UDP-N-acetylmuramate | cytosol | 1.3.1.98 | g.28900.CDS.2421 | -
UDP-N-acetylmuramoyl-L-alanine synthetase | ATP + L-alanine + UDP-N-acetylmuramate => proton + ADP + hydrogenphosphate + UDP-N-acetylmuramoyl-L-alanine | cytosol | 6.3.2.8 | g.28900.CDS.601 | -
UDP-N-acetylmuramoyl-L-alanyl-D-glutamate synthetase | ATP + D-Glutamate + UDP-N-acetylmuramoyl-L-alanine => proton + ADP + hydrogenphosphate + UDP-N-acetylmuramoyl-L-alanyl-D-glutamate | cytosol | 6.3.2.9 | g.28900.CDS.183 | -
UDP-N-acetylmuramoyl-L-alanyl-D-glutamyl-meso-2,6-diaminopimelate synthetase | ATP + meso-2,6-Diaminoheptanedioate + UDP-N-acetylmuramoyl-L-alanyl-D-glutamate => proton + ADP + hydrogenphosphate + UDP-N-acetylmuramoyl-L-alanyl-D-gamma-glutamyl-meso-2,6-diaminopimelate | cytosol | 6.3.2.13 | g.28900.CDS.82 | -
UDP-N-acetylmuramoyl-L-alanyl-D-glutamyl-meso-2,6-diaminopimeloyl-D-alanyl-D-alanine synthetase | ATP + D-Alanyl-D-alanine + UDP-N-acetylmuramoyl-L-alanyl-D-gamma-glutamyl-meso-2,6-diaminopimelate => proton + ADP + hydrogenphosphate + UDP-N-acetylmuramoyl-L-alanyl-D-glutamyl-meso-2,6-diaminopimeloyl-D-alanyl-D-alanine | cytosol | 6.3.2.10 | g.28900.CDS.277 or g.28900.CDS.393 | -
phospho-N-acetylmuramoyl-pentapeptide-transferase (meso-2,6-diaminopimelate) | Undecaprenyl phosphate + UDP-N-acetylmuramoyl-L-alanyl-D-glutamyl-meso-2,6-diaminopimeloyl-D-alanyl-D-alanine => UMP + Undecaprenyl-diphospho-N-acetylmuramoyl-L-alanyl-D-glutamyl-meso-2,6-diaminopimeloyl-D-alanyl-D-alanine | cytosol | 2.7.8.13 | g.28900.CDS.854 | -
UDP-N-acetylglucosamine-N-acetylmuramyl-(pentapeptide)pyrophosphoryl-undecaprenol N-acetylglucosamine transferase | UDP-N-acetyl-alpha-D-glucosamine(2-) + Undecaprenyl-diphospho-N-acetylmuramoyl-L-alanyl-D-glutamyl-meso-2,6-diaminopimeloyl-D-alanyl-D-alanine => proton + UDP + Undecaprenyl-diphospho-N-acetylmuramoyl-(N-acetylglucosamine)-L-ala-D-glu-meso-2,6-diaminopimeloyl-D-ala-D-ala | cytosol | 2.4.1.227 | g.28900.CDS.381 | -
Peptidoglycan subunit synthesis | proton + Undecaprenyl-diphospho-N-acetylmuramoyl-(N-acetylglucosamine)-L-ala-D-glu-meso-2,6-diaminopimeloyl-D-ala-D-ala + Peptidoglycan polymer (n-1 subunits) => carbon dioxide + Undecaprenyl diphosphate + Peptidoglycan polymer (n subunits) | cytosol | - | g.28900.CDS.1009 | -
undecaprenyl-diphosphatase | Water + Undecaprenyl diphosphate => proton + hydrogenphosphate + Undecaprenyl phosphate | cytosol | - | g.28900.CDS.246 | -
UDP-N-acetylglucosamine:undecaprenylphosphate N-acetylglucosamine -1-phosphate transferase | UDP-N-acetyl-alpha-D-glucosamine(2-) + Undecaprenyl phosphate => UMP + Undecaprenyl diphospho N-acetyl-glucosamine | cytosol | - | g.28900.CDS.1777 | -
phospho-N-acetylmuramoyl-pentapeptide-transferase (gamma-glutamate) | Undecaprenyl phosphate + UDP-N-acetylmuramoyl-L-alanyl-gamma-D-glutamyl-L-lysyl-D-alanyl-D-alanine => UMP + Undecaprenyl-diphospho-N-acetylmuramoyl-L-alanyl-gamma-D-glutamyl-L-lysyl-D-alanyl-D-alanine | cytosol | 2.7.8.13 | g.28900.CDS.854 | -
UDP-N-acetylglucosamine-N-acetylmuramyl-(pentapeptide)pyrophosphoryl-undecaprenol N-acetylglucosamine transferase | UDP-N-acetyl-alpha-D-glucosamine(2-) + Undecaprenyl-diphospho-N-acetylmuramoyl-L-alanyl-gamma-D-glutamyl-L-lysyl-D-alanyl-D-alanine => proton + UDP + Undecaprenyl-diphospho-N-acetylmuramoyl-(N-acetylglucosamine)-L-alanyl-gamma-D-glutamyl-L-lysyl-D-alanyl-D-alanine | cytosol | 2.4.1.227 | g.28900.CDS.381 | -
Undecaprenyl diphosphate synthase | 8 Isopentenyl diphosphate + Farnesyl diphosphate => 8 Diphosphate + Undecaprenyl diphosphate | cytosol | 2.5.1, 2.5.1.31, 2.5.1. | g.28900.CDS.148 | -
URFGTT | S-Adenosyl-L-methionine + 2-Octaprenyl-6-methoxy-1,4-benzoquinone => proton + S-Adenosyl-L-homocysteine + 2-Octaprenyl-3-methyl-6-methoxy-1,4-benzoquinone | cytosol | 2.1.1.163, 2.1.1.201 | g.28900.CDS.1868 | -

Genes: g.28900.CDS.1777, g.28900.CDS.854, g.28900.CDS.634, g.28900.CDS.1198, g.28900.CDS.1009, 997353.4.peg.2584, g.28900.CDS.82, g.28900.CDS.381, g.28900.CDS.183, g.28900.CDS.601, g.28900.CDS.2421, g.28900.CDS.246, g.28900.CDS.148, g.28900.CDS.277, g.28900.CDS.393, g.28900.CDS.1868

Subsystem: Cell wall biosynthesis